Organism: Bos taurus
Category: Metabolite Pathway / Metabolic
Propagated by homology from SMP0018405

Description
A triglyceride (TG, triacylglycerol, TAG, or triacylglyceride) is an ester derived from glycerol and three fatty acids. Triglycerides are the main constituents of body fat in humans and other animals, as well as vegetable fat. They are also present in the blood to enable the bidirectional transference of adipose fat and blood glucose from the liver, and are a major component of human skin oils. (Wikipedia) De novo biosynthesis of triglycerides is also known as the phosphatidic acid pathway, and it is mainly associated with the liver and adipose tissue. All membrane-localized enzymes are coloured dark green in the image. First, dihydroxyacetone phosphate (or glycerone phosphate) from glycolysis is used by the cytosolic enzyme glycerol-3-phosphate dehydrogenase [NAD(+)] to synthesize sn-glycerol 3-phosphate. Second, the mitochondrial outer membrane enzyme glycerol-3-phosphate acyltransferase esterifies an acyl-group to the sn-1 position of sn-glycerol 3-phosphate to form 1-acyl-sn-glycerol 3-phosphate (lysophosphatidic acid or LPA). The next three steps are localized to the endoplasmic reticulum membrane. The enzyme 1-acyl-sn-glycerol-3-phosphate acyltransferase converts LPA into phosphatidic acid (1,2-diacyl-sn-glycerol 3-phosphate) by esterifying an acyl-group to the sn-2 position of the glycerol backbone. Next, magnesium-dependent phosphatidate phosphatase catalyzes the conversion of phosphatidic acid into diacylglycerol. Last, the enzyme diacylglycerol O-acyltransferase synthesizes triacylglycerol from diacylglycerol and a fatty acyl-CoA.

Reactions among these elements
1. Dihydroxyacetone phosphate + NADH => Glycerol 3-phosphate + NAD; catalysed by Glycerol-3-phosphate dehydrogenase [NAD(+)], cytoplasmic (GPD1)
2. Stearoyl-CoA + Glycerol 3-phosphate => Coenzyme A + LysoPA(18:0/0:0); catalysed by Glycerol-3-phosphate acyltransferase (GNPAT), glycerol-3-phosphate acyltransferase
3. LysoPA(18:0/0:0) + Myristoleoyl-CoA => Coenzyme A + PA(18:0/14:1(9Z)); catalysed by 1-Acyl-sn-glycerol-3-phosphate acyltransferase
4. PA(18:0/14:1(9Z)) + Water => DG(18:0/14:1(9Z)/0:0) + Phosphate; catalysed by Phosphatidate phosphatase
5. DG(18:0/14:1(9Z)/0:0) + Erucoyl-CoA => TG(18:0/14:1(9Z)/22:1(13Z)) + Coenzyme A; catalysed by Diacylglycerol O-acyltransferase

Proteins
Glycerol-3-phosphate dehydrogenase [NAD(+)], cytoplasmic (GPD1, Q5EA88)

Metabolites
Coenzyme A; DG(18:0/14:1(9Z)/0:0); Dihydroxyacetone phosphate; Erucoyl-CoA; Glycerol 3-phosphate; Hydrogen Ion; LysoPA(18:0/0:0); Myristoleoyl-CoA; NAD; NADH; PA(18:0/14:1(9Z)); Phosphate; Stearoyl-CoA; TG(18:0/14:1(9Z)/22:1(13Z)); Water

References
PMID 16305752, PMID 16276094, PMID 11860120, PMID 19393038, PMID 11827942, PMID 12077321

Pathway: De Novo Triacylglycerol Biosynthesis TG(18:0/14:1(9Z)/22:1(13Z)) (SMP0152283, PW153952)